One subsystem of AGORA2 Staphylococcus aureus subsp aureus 55 2053, a genome-scale metabolic model of Staphylococcus aureus subsp aureus 55 2053, version 2.01: 24 reactions and 21 genes.

1. aconitase (half-reaction A, Citrate hydro-lyase), EC 4.2.1.3
   Citrate ⇌ cis-Aconitate + Water  (cytosol)
   Genes: unknown gene and SAAG_RS06215

2. aconitase (half-reaction B, Isocitrate hydro-lyase), EC 4.2.1.3
   cis-Aconitate + Water ⇌ Isocitrate  (cytosol)
   Genes: unknown gene and SAAG_RS06215

3. isocitrate dehydrogenase NAD irreversible
   Isocitrate + Nicotinamide adenine dinucleotide → 2-Oxoglutarate + Carbon dioxide + Nicotinamide adenine dinucleotide - reduced  (cytosol)

4. 2-oxoglutarate synthase (rev), EC 1.2.7.3
   Carbon dioxide + Reduced ferredoxin + Succinyl-CoA ⇌ 2-Oxoglutarate + Coenzyme A + Oxidized ferredoxin + proton  (cytosol)
   Genes: 585143.3.1823_14.peg

5. 2-oxoglutarate dehydrogenase, EC 1.2.4.2
   2-Oxoglutarate + proton + Thiamine diphosphate → 3-Carboxy-1-hydroxypropyl-ThPP + Carbon dioxide  (cytosol)
   Genes: 585143.3.1960_12.peg or 585143.3.1961_11.peg

6. 3-Carboxy-1-hydroxypropyl-ThPP:lipoamide, EC 1.2.4.2
   3-Carboxy-1-hydroxypropyl-ThPP + lipoamide ⇌ S-Succinyldihydrolipoamide + Thiamine diphosphate  (cytosol)
   Genes: 585143.3.1960_12.peg or 585143.3.1961_11.peg

7. Isocitrate Dehydrogenase (NADP), EC 1.1.1.42
   Isocitrate + Nicotinamide adenine dinucleotide phosphate → 2-Oxoglutarate + Carbon dioxide + Nicotinamide adenine dinucleotide phosphate - reduced  (cytosol)
   Genes: 585143.3.2226_7.peg

8. Oxaloacetate synthase, reversible, EC 2.3.3.1, 2.3.3.3, 4.1.3.7
   Citrate + Coenzyme A + proton ⇌ Acetyl-CoA + Water + Oxaloacetate  (cytosol)
   Genes: 585143.3.2227.peg

9. Malate Dehydrogenase, EC 1.1.1.299, 1.1.1.37
   L-malate + Nicotinamide adenine dinucleotide ⇌ proton + Nicotinamide adenine dinucleotide - reduced + Oxaloacetate  (cytosol)
   Genes: 585143.3.104_38.peg

10. phosphoenolpyruvate carboxykinase, EC 4.1.1.49
   ATP + Oxaloacetate → ADP + Carbon dioxide + Phosphoenolpyruvate  (cytosol)
   Genes: 585143.3.2320_20.peg

11. succinate dehyrdogenase, EC 1.3.99.1
   Flavin adenine dinucleotide reduced + Ubiquinone-8 ⇌ Flavin adenine dinucleotide oxidized + Ubiquinol-8  (cytosol)
   Genes: (SAAG_RS05080 and unknown gene) or SAAG_RS05075

12. fumarate reductase, EC 1.3.99.1
   Fumarate + Menaquinol 8 → Menaquinone 8 + Succinate  (cytosol)
   Genes: 585143.3.1603_23.peg or 585143.3.1604_23.peg

13. Malate dehydrogenase (menaquinone 8 as acceptor), EC 1.1.5.4
   L-malate + Menaquinone 8 → Menaquinol 8 + Oxaloacetate  (cytosol)
   Genes: 585143.3.844_40.peg

14. succinate dehydrogenase (irreversible) (menaquinone8)
   Menaquinone 8 + Succinate → Fumarate + Menaquinol 8  (cytosol)
   Genes: 585143.3.1601_32.peg or 585143.3.1602_27.peg

15. fumarate reductase, EC 1.3.99.1
   2-Demethylmenaquinol 8 + Fumarate → 2-Demethylmenaquinone 8 + Succinate  (cytosol)
   Genes: 585143.3.1603_23.peg or 585143.3.1604_23.peg

16. succinate dehydrogenase, EC 1.3.5.2
   Flavin adenine dinucleotide oxidized + Succinate ⇌ Flavin adenine dinucleotide reduced + Fumarate  (cytosol)
   Genes: SAAG_RS05080 and SAAG_RS05075 and unknown gene

17. fumarate reductase, EC 1.3.99.1
   Fumarate + Ubiquinol-8 → Ubiquinone-8 + Succinate  (cytosol)

18. succinate dehydrogenase (irreversible), EC 1.3.5.2
   Ubiquinone-8 + Succinate → Fumarate + Ubiquinol-8  (cytosol)
   Genes: 585143.3.1601_32.peg or 585143.3.1602_27.peg

19. Fumarase, EC 4.2.1.2
   Fumarate + Water ⇌ L-malate  (cytosol)
   Genes: 585143.3.2390_36.peg

20. (S)-Malate:FAD oxidoreductase, irreversible
   Flavin adenine dinucleotide oxidized + L-malate → Flavin adenine dinucleotide reduced + Oxaloacetate  (cytosol)
   Genes: SAAG_RS12035 or SAAG_RS13310

21. Malate dehydrogenase (ubiquinone 8 as acceptor), EC 1.1.5.4
   L-malate + Ubiquinone-8 → Oxaloacetate + Ubiquinol-8  (cytosol)
   Genes: 585143.3.844_40.peg

22. malic enzyme (NAD), EC 1.1.1.38
   L-malate + Nicotinamide adenine dinucleotide → Carbon dioxide + Nicotinamide adenine dinucleotide - reduced + Pyruvate  (cytosol)
   Genes: SAAG_RS03435

23. succinyl-CoA synthetase (ADP-forming), EC 6.2.1.5
   ATP + Coenzyme A + Succinate ⇌ ADP + hydrogenphosphate + Succinyl-CoA  (cytosol)
   Genes: 585143.3.1777_21.peg or 585143.3.1778_20.peg

24. succinyl-CoA:enzyme N6-(dihydrolipoyl)lysine S-succinyltransferase, irreversible
   dihydrolipoamide + Succinyl-CoA → S-Succinyldihydrolipoamide + Coenzyme A  (cytosol)
   Genes: 585143.3.1960_12.peg or 585143.3.1961_11.peg

Genes: 585143.3.1960_12.peg, 585143.3.1961_11.peg, SAAG_RS06215, 585143.3.1603_23.peg, 585143.3.1604_23.peg, 585143.3.2390_36.peg, 585143.3.2226_7.peg, SAAG_RS12035, SAAG_RS13310, 585143.3.104_38.peg, 585143.3.844_40.peg, SAAG_RS03435, 585143.3.2227.peg, 585143.3.1823_14.peg, 585143.3.2320_20.peg, SAAG_RS05080, SAAG_RS05075, 585143.3.1601_32.peg, 585143.3.1602_27.peg, 585143.3.1777_21.peg, 585143.3.1778_20.peg

Subsystem: Citric acid cycle